One subsystem of P. pastoris model iMT1026 v3 (bcoltman/Kphaffii_NearZero), a genome-scale metabolic model of Komagataella phaffii GS115: 11 reactions and 14 genes.

1. HCO3 equilibration reaction, EC 4.2.1.1
   H2O + CO2 ⇌ H+ + Bicarbonate  (cytosol)

2. HCO3 equilibration reaction, EC 4.2.1.1
   H2O + CO2 ⇌ H+ + Bicarbonate  (mitochondria)

3. Carbonate dehydratase, EC 4.2.1.1
   H+ + Bicarbonate ⇌ H2O + CO2  (mitochondria)
   Genes: PAS_chr4_0578

4. HCO3 equilibrium reaction, nuclear, EC 4.2.1.1
   H2O + CO2 ⇌ H+ + Bicarbonate  (nucleus)

5. 3-Sulfino-L-alanine carboxy-lyase, EC 4.1.1.29
   H+ + 3-Sulfino-L-alanine → CO2 + Hypotaurine  (cytosol)
   Genes: PAS_chr3_0965 or PAS_chr2-1_0343

6. Leukotriene A-4 hydrolase, EC 3.3.2.6
   H2O + Leukotriene A4 → Leukotriene B4  (cytosol)
   Genes: PAS_chr2-1_0487

7. flavanone,2-oxoglutarate:oxygen oxidoreductase (3-hydroxylating), EC 1.14.11.9
   2-Oxoglutarate + Oxygen + 4',5,7-trihydroxyflavan-4-one → CO2 + Succinate + Dihydrokaempferol  (cytosol)
   Genes: PAS_chr3_0366

8. cis-3,4-leucopelargonidin:NADP+ 4-oxidoreductase, EC 1.1.1.219
   H+ + NADPH + Dihydrokaempferol → NADP + cis-3,4-Leucopelargonidin  (cytosol)
   Genes: PAS_chr3_0014 or PAS_chr3_0446 or PAS_chr3_0447 or PAS_chr3_0448 or PAS_chr3_0449 or PAS_chr4_0336

9. Taurine dioxygenase, EC 1.14.11.17
   2-Oxoglutarate + Oxygen + Taurine → H+ + CO2 + Succinate + Sulfite + Aminoacetaldehyde  (cytosol)
   Genes: PAS_chr2-1_0014 or PAS_chr2-1_0198 or PAS_c034_0014

10. Hydrogen-sulfide:ferredoxin oxidoreductase, EC 1.8.7.1
   8 H+ + 6 Reduced ferredoxin + Sulfite → 3 H2O + 6 Oxidized ferredoxin + Hydrogen sulfide  (cytosol)

Boundary reactions, cytosol, closed by default: Glycogen.

Genes: PAS_chr4_0578, PAS_chr3_0965, PAS_chr2-1_0343, PAS_chr2-1_0487, PAS_chr3_0366, PAS_chr3_0014, PAS_chr3_0446, PAS_chr3_0447, PAS_chr3_0448, PAS_chr3_0449, PAS_chr4_0336, PAS_chr2-1_0014, PAS_chr2-1_0198, PAS_c034_0014

Subsystem: Other